AGORA 1.03 Kingella oralis ATCC 51147: Phenylalanine metabolism
Organism: Kingella oralis ATCC 51147
12 reactions and 14 genes.

- D-Erythrose 4-phosphate + H2O + Phosphoenolpyruvate -> 2-Dehydro-3-deoxy-D-arabino-heptonate 7-phosphate + phosphate in the cytosol. 3-deoxy-D-arabino-heptulosonate 7-phosphate synthetase (EC 2.5.1.54), encoded by unknown gene and g.2656.peg.2217 and g.2656.peg.593.
- 2-Dehydro-3-deoxy-D-arabino-heptonate 7-phosphate -> 3-Dehydroquinate + phosphate in the cytosol. 3-dehydroquinate synthase (EC 4.2.3.4), encoded by g.2656.peg.1885.
- 3-Dehydroquinate -> 3-Dehydroshikimate + H2O in the cytosol. 3-dehydroquinate dehydratase, irreversible (EC 4.2.1.10), encoded by g.2656.peg.165.
- 3-Dehydroshikimate + H+ + NADPH <-> NADP+ + Shikimate in the cytosol. shikimate dehydrogenase (EC 1.1.1.25, 1.1.1.282), encoded by g.2656.peg.287 or g.2656.peg.1759.
- ATP + Shikimate -> ADP + H+ + Shikimate 5-phosphate in the cytosol. shikimate kinase (EC 2.7.1.71), encoded by 629741.3.peg.2098.
- Phosphoenolpyruvate + Shikimate 5-phosphate <-> 5-O-(1-Carboxyvinyl)-3-phosphoshikimate + phosphate in the cytosol. 3-phosphoshikimate 1-carboxyvinyltransferase (EC 2.5.1.19), encoded by 629741.3.peg.229.
- 5-O-(1-Carboxyvinyl)-3-phosphoshikimate -> chorismate + phosphate in the cytosol. chorismate synthase (EC 4.2.3.5), encoded by 629741.3.peg.1552.
- chorismate -> Prephenate in the cytosol. chorismate mutase (EC 5.4.99.5), encoded by 629741.3.peg.733.
- L-Arogenate + Oxaloacetate <-> L-aspartate(1-) + Prephenate in the cytosol. L-arogenate:2-oxoglutarate aminotransferase, encoded by 629741.3.peg.1034 or 629741.3.peg.1257 or 629741.3.peg.371.
- H+ + Prephenate -> CO2 + H2O + keto-phenylpyruvate in the cytosol. prephenate dehydratase (EC 4.2.1.51, 4.2.1.91), encoded by 629741.3.peg.733.
- 2-Oxoglutarate + L-phenylalanine <-> L-glutamate(1-) + keto-phenylpyruvate in the cytosol. Phenylalanine Transaminase (EC 2.6.1.1, 2.6.1.5, 2.6.1.57), encoded by 629741.3.peg.1034.
- H+ + L-phenylalanine -> CO2 + 2-phenylethanaminium in the cytosol. L-Phenylalanine Carboxy-Lyase (EC 4.1.1.28, 4.1.1.53), encoded by g.2656.peg.2937.